AGORA2 Bacteroides uniformis CL03T00C23: Purine catabolism
Organism: Bacteroides uniformis CL03T00C23
14 reactions and 15 genes.

- 5-amino-1-(5-phospho-D-ribosyl)imidazole-4-carboxylate + H+ → 5-amino-1-(5-phospho-D-ribosyl)imidazole + CO2 in the cytosol. 5aizc decarboxylase (EC 4.1.1.21), encoded by (HMPREF1072_RS08305 and unknown gene) or HMPREF1072_RS08305.
- 5-Hydroxyisourate + H2O ⇌ 5-Hydroxy-2-oxo-4-ureido-2,5-dihydro-1H-imidazole-5-carboxylate + H+ in the cytosol. 5-Hydroxyisourate amidohydrolase, encoded by HMPREF1072_RS14310 or WP_005836009.1.
- 5-Hydroxy-2-oxo-4-ureido-2,5-dihydro-1H-imidazole-5-carboxylate + H+ → Allantoin + CO2 in the cytosol. 2-oxo-4-hydroxy-4-carboxy-5-ureidoimidazoline decarboxylase (EC 4.1.1.97), encoded by WP_005835959.1.
- H2O + IMP → Inosine + phosphate in the cytosol. 5-Nucleotidase (IMP) (EC 3.1.3.5, 3.1.3.99), encoded by WP_005834787.1 or HMPREF1072_RS14820 or HMPREF1072_RS09545 or HMPREF1072_RS09550.
- Inosine + phosphate ⇌ Hypoxanthine + alpha-D-Ribose 1-phosphate in the cytosol. Purine-Nucleoside Phosphorylase (Inosine) (EC 2.4.2.1, 2.4.2.15), encoded by (HMPREF1072_RS13900 or HMPREF1072_RS12675) or QWU49_RS09735 [WP_005835556.1] or WP_005832274.1.
- Deoxyinosine + phosphate ⇌ 2-Deoxy-D-ribose 1-phosphate + Hypoxanthine in the cytosol. Purine-Nucleoside Phosphorylase (Deoxyinosine) (EC 2.4.2.1, 2.4.2.4), encoded by (HMPREF1072_RS13900 or HMPREF1072_RS12675) or QWU49_RS09735 [WP_005835556.1].
- 2-deoxyadenosine + phosphate ⇌ 2-Deoxy-D-ribose 1-phosphate + Adenine in the cytosol. Purine-Nucleoside Phosphorylase (Deoxyadenosine) (EC 2.4.2.1), encoded by (HMPREF1072_RS13900 or HMPREF1072_RS12675) or QWU49_RS09735 [WP_005835556.1].
- Deoxyguanosine + phosphate ⇌ 2-Deoxy-D-ribose 1-phosphate + Guanine in the cytosol. Purine-Nucleoside Phosphorylase (Deoxyguanosine) (EC 2.4.2.1, 2.4.2.4), encoded by (HMPREF1072_RS13900 or HMPREF1072_RS12675) or QWU49_RS09735 [WP_005835556.1].
- Guanosine + phosphate ⇌ Guanine + alpha-D-Ribose 1-phosphate in the cytosol. Purine-Nucleoside Phosphorylase (Guanosine) (EC 2.4.2.1, 2.4.2.15), encoded by (HMPREF1072_RS12675 or HMPREF1072_RS13900) or QWU49_RS09735 [WP_005835556.1] or WP_005832274.1.
- Nebularine + phosphate ⇌ Purine + alpha-D-Ribose 1-phosphate in the cytosol. Purine nucleoside:orthophosphate ribosyltransferase, encoded by QWU49_RS09735 [WP_005835556.1].
- 5-Ureido-4-imidazole carboxylate + H2O + 2 H+ ⇌ 4-Amino-5-imidazolecarboxylic acid + CO2 + Ammonium in the cytosol. 5-Ureido-4-imidazole carboxylate hydrolase, encoded by HMPREF1072_RS19080.
- H2O + Ureidoglycine ⇌ Ammonium + (-)-Ureidoglycolate in the cytosol. Ureidoglycine aminohydrolase (EC 3.5.3.26), encoded by HMPREF1072_RS19080.
- Diphosphate + Xanthosine 5-phosphate ⇌ 5-Phospho-alpha-D-ribose 1-diphosphate + Xanthine in the cytosol. Xanthine phosphoribosyltransferase, reversible (EC 2.4.2.22, 2.4.2.8), encoded by HMPREF1072_RS11660.
- H2O + O2 + Xanthine → Hydrogen peroxide + Urate in the cytosol. Xanthine:Oxygen Oxidoreductase (EC 1.17.3.2), encoded by QWU49_RS16130 [WP_005827414.1].